iJN1411final (janisshin/fitPerturbData): Cofactor and Prosthetic Group Biosynthesis  Pantothenate and CoA Biosynthesis
Organism: Pseudomonas putida KT2440
9 reactions and 13 genes.

1. acetolactate synthase, EC 4.1.3.18
   H + 2 Pyruvate -> S 2 Acetolactate + CO2  (cytosol)
   Genes: (PP_4679 and PP_4680) or PP_1157 or PP_3365

2. 3 methyl 2 oxobutanoate hydroxymethyltransferase, EC 2.1.2.11
   3 Methyl 2 oxobutanoate + H2O + 5 10 Methylenetetrahydrofolate -> 2 Dehydropantoate + 5 6 7 8 Tetrahydrofolate  (cytosol)
   Genes: PP_4699

3. 2 dehydropantoate 2 reductase, EC 1.1.1.169
   2 Dehydropantoate + H + Nicotinamide adenine dinucleotide phosphate reduced -> Nicotinamide adenine dinucleotide phosphate + R Pantoate  (cytosol)
   Genes: PP_2998 or PP_1351 or PP_2325

4. pantothenate synthase, EC 6.3.2.1
   beta Alanine + ATP + R Pantoate -> AMP + H + R Pantothenate + Diphosphate  (cytosol)
   Genes: PP_4700

5. pantothenate kinase, EC 2.7.1.33
   ATP + R Pantothenate -> D 4 Phosphopantothenate + ADP + H  (cytosol)
   Genes: PP_0438

6. phosphopantothenate cysteine ligase, EC 6.3.2.5
   D 4 Phosphopantothenate + CTP + L Cysteine -> N R 4 Phosphopantothenoyl L cysteine + CMP + H + Diphosphate  (cytosol)
   Genes: PP_5285

7. phosphopantothenoylcysteine decarboxylase, EC 4.1.1.36
   N R 4 Phosphopantothenoyl L cysteine + H -> CO2 + Pantetheine 4 phosphate  (cytosol)
   Genes: PP_5285

8. pantetheine phosphate adenylyltransferase, EC 2.7.7.3
   ATP + H + Pantetheine 4 phosphate -> Dephospho CoA + Diphosphate  (cytosol)
   Genes: PP_5123

9. dephospho CoA kinase, EC 2.7.1.24
   ATP + Dephospho CoA -> ADP + Coenzyme A + H  (cytosol)
   Genes: PP_0631